One subsystem of AGORA2 Clostridium butyricum 5521, a genome-scale metabolic model of Clostridium butyricum 5521, version 2.01: 176 reactions and 6 genes.

reaction | equation | compartment | EC | gene rule | PMID
1-hydroxy S-ibuprofen beta-glucuronidase  extracellular | 1-hydroxy S-ibuprofen-glucuronide + H2O => 1-hydroxy S-ibuprofen + D-glucuronate + H+ | extracellular space | - | 447214.4.3509_55.peg | -
1-OH-midazolam-glucuronide beta-glucuronidase  extracellular | 1-OH-midazolam-glucuronide + H2O => 1-OH-midazolam + D-glucuronate | extracellular space | - | 447214.4.3509_55.peg | -
2-hydroxy-atorvastatin-acyl-glucuronide beta-glucuronidase  extracellular | 2-hydroxy-atorvastatin-acyl-glucuronide + H2O => 2-hydroxy-atorvastatin-acid / ortho-hydroxy-atorvastatin acid + D-glucuronate + H+ | extracellular space | - | 447214.4.3509_55.peg | -
2-hydroxy-atorvastatin-lactone-glucuronide beta-glucuronidase  extracellular | 2-hydroxy-atorvastatin-lactone-glucuronide + H2O => 2-hydroxy-atorvastatin-lactone / ortho-hydroxy-atorvastatin lactone + D-glucuronate | extracellular space | - | 447214.4.3509_55.peg | -
2-hydroxy-S-ibuprofen beta-glucuronidase  extracellular | 2-hydroxy S-ibuprofen-glucuronide + H2O => 2-hydroxy-S-ibuprofen + D-glucuronate + H+ | extracellular space | - | 447214.4.3509_55.peg | -
2-Hydroxy Carbamazepine Glucuronide beta-glucuronidase  extracellular | 2-Hydroxy Carbamazepine Glucuronide + H2O => 2-Hydroxycarbamazepine + D-glucuronate | extracellular space | - | 447214.4.3509_55.peg | -
2-Hydroxymetronidazole Glucuronide beta-glucuronidase  extracellular | 2-Hydroxymetronidazole Glucuronide + H2O => 2-Hydroxymetronidazole + D-glucuronate | extracellular space | - | 447214.4.3509_55.peg | -
3-hydroxy S-ibuprofen beta-glucuronidase  extracellular | 3-hydroxy S-ibuprofen-glucuronide + H2O => 3-hydroxy S-ibuprofen + D-glucuronate + H+ | extracellular space | - | 447214.4.3509_55.peg | -
3-Hydroxy Carbamazepine Glucuronide beta-glucuronidase  extracellular | 3-Hydroxy Carbamazepine Glucuronide + H2O => 3-Hydroxycarbamazepine + D-glucuronate | extracellular space | - | 447214.4.3509_55.peg | -
3-Hydroxydesloratadine Glucuronide beta-glucuronidase  extracellular | 3-Hydroxydesloratadine Glucuronide + H2O => 3-Hydroxydesloratadine + D-glucuronate | extracellular space | - | 447214.4.3509_55.peg | -
3-Hydroxy N-Desethylamiodarone Glucuronide (3-Hydroxy_MDEA_Glc) (M15) beta-glucuronidase  extracellular | 3-Hydroxy N-Desethylamiodarone Glucuronide (3-Hydroxy_MDEA_Glc) (M15) + H2O => 3-Hydroxy N-Desethylamiodarone (3-Hydroxy_MDEA) (M8) + D-glucuronate | extracellular space | - | 447214.4.3509_55.peg | -
3-Hydroxymorphinan O-Glucuronide beta-glucuronidase  extracellular | 3-Hydroxymorphinan O-Glucuronide + H2O => 3-Hydroxymorphinan + D-glucuronate | extracellular space | - | 447214.4.3509_55.peg | -
4-Dehydroxytempol 1-O-Glucuronide beta-glucuronidase  extracellular | 4-Dehydroxytempol 1-O-Glucuronide + H2O => 4-Dehydroxytempol + D-glucuronate + H+ | extracellular space | - | 447214.4.3509_55.peg | -
4-OH-midazolam-glucuronide beta-glucuronidase  extracellular | 4-OH-midazolam-glucuronide + H2O => 4-OH-midazolam + D-glucuronate | extracellular space | - | 447214.4.3509_55.peg | -
4-Hydroxydiclofenac Glucuronide beta-glucuronidase  extracellular | 4-Hydroxydiclofenac Glucuronide + H2O => 4-Hydroxydiclofenac + D-glucuronate + H+ | extracellular space | - | 447214.4.3509_55.peg | -
4-Hydroxybenzyl Ketoprofen Glucuronide beta-glucuronidase  extracellular | 4-Hydroxybenzyl Ketoprofen Glucuronide + H2O => 4-Hydroxybenzyl Ketoprofen + D-glucuronate + H+ | extracellular space | - | 447214.4.3509_55.peg | -
4-Hydroxy Levamisole Glucuronide beta-glucuronidase  extracellular | 4-Hydroxy Levamisole Glucuronide + H2O => 4-Hydroxy Levamisole (M1) + D-glucuronate | extracellular space | - | 447214.4.3509_55.peg | -
4-Hydroxymethamphetamine Glucuronide beta-glucuronidase  extracellular | 4-Hydroxymethamphetamine Glucuronide + H2O => 4-Hydroxymethamphetamine + D-glucuronate + H+ | extracellular space | - | 447214.4.3509_55.peg | -
4-Hydroxypropranolol Glucuronide beta-glucuronidase  extracellular | 4-Hydroxypropranolol Glucuronide + H2O => 4-Hydroxypropanolol + D-glucuronate | extracellular space | - | 447214.4.3509_55.peg | -
4-Hydroxy Triazolam Glucuronide beta-glucuronidase  extracellular | 4-Hydroxy Triazolam Glucuronide + H2O => 4-Hydroxytriazolam + D-glucuronate | extracellular space | - | 447214.4.3509_55.peg | -
4-Hydroxyvoriconazole Glucuronide beta-glucuronidase  extracellular | 4-Hydroxyvoriconazole Glucuronide + H2O => 4-Hydroxyvoriconazole + D-glucuronate + H+ | extracellular space | - | 447214.4.3509_55.peg | -
5-hydroxy-fluvastatin-glucuronide beta-glucuronidase  extracellular | 5-hydroxy-fluvastatin-glucuronide + H2O => 5-hydroxy-fluvastatin + D-glucuronate | extracellular space | - | 447214.4.3509_55.peg | -
5-Hydroxy-Sulfapyridine-O-Glucuronide beta-glucuronidase  extracellular | 5-Hydroxy-Sulfapyridine-O-Glucuronide + H2O => 5-Hydroxy-Sulfapyridine + D-glucuronate + H+ | extracellular space | - | 447214.4.3509_55.peg | -
6-beta-OH-gliclazide-glucuronide beta-glucuronidase  extracellular | 6-beta-OH-gliclazide-glucuronide + H2O => 6-beta-OH-gliclazide + D-glucuronate | extracellular space | - | 447214.4.3509_55.peg | -
6-hydroxy-fluvastatin-glucuronide beta-glucuronidase  extracellular | 6-hydroxy-fluvastatin-glucuronide + H2O => 6-hydroxy-fluvastatin + D-glucuronate | extracellular space | - | 447214.4.3509_55.peg | -
7-beta-OH-gliclazide beta-glucuronidase  extracellular | 7-beta-OH-gliclazide-glucuronide + H2O => 7-beta-OH-gliclazide + D-glucuronate | extracellular space | - | 447214.4.3509_55.peg | -
7-hydroxy-Efavirenz Glucuronide beta-glucuronidase  extracellular | 7-hydroxy-Efavirenz Glucuronide + H2O => 7-hydroxy-Efavirenz + D-glucuronate + H+ | extracellular space | - | 447214.4.3509_55.peg | -
8 14-Dihydroxyefavirenz Glucuronide beta-glucuronidase  extracellular | 8,14-Dihydroxyefavirenz Glucuronide + H2O => 8,14-Dihydroxyefavirenz + D-glucuronate + H+ | extracellular space | - | 447214.4.3509_55.peg | -
8-hydroxy-Efavirenz Glucuronide beta-glucuronidase  extracellular | 8-hydroxy-Efavirenz Glucuronide + H2O => 8-hydroxy-Efavirenz + D-glucuronate + H+ | extracellular space | - | 447214.4.3509_55.peg | -
Acetaminophen glucuronide beta-glucuronidase  extracellular | Acetaminophen glucuronide + H2O => acetaminophen/ paracetamol + D-glucuronate | extracellular space | - | 447214.4.3509_55.peg | -
Acetaminophen Glucuronide beta-glucuronidase  extracellular | Acetaminophen Glucuronide + H2O => acetaminophen/ paracetamol + D-glucuronate | extracellular space | - | 447214.4.3509_55.peg | -
Acetyl 4-Aminobenzoylglycine Glucuronide beta-glucuronidase  extracellular | Acetyl 4-Aminobenzoylglycine Glucuronide + H2O => Acetyl 4-Aminobenzoylglycine + D-glucuronate | extracellular space | - | 447214.4.3509_55.peg | -
Glycerone Phosphate Phosphohydrolase (Fostamatinib) | O2 [extracellular space] + R788 (Fostamatinib) [extracellular space] => CO2 [extracellular space] + H+ [cytosol] + phosphate [cytosol] + R406 [extracellular space] | several | - | 447214.4.1627.peg | -
4-Hydroxyalprazolam Glucuronide beta-glucuronidase  extracellular | 4-Hydroxyalprazolam Glucuronide + H2O => 4-Hydroxyalprazolam + D-glucuronate | extracellular space | - | 447214.4.3509_55.peg | -
Alpha-Hydroxyalprazolam Glucuronide beta-glucuronidase  extracellular | Alpha-Hydroxyalprazolam Glucuronide + H2O => Alpha-Hydroxyalprazolam + D-glucuronate | extracellular space | - | 447214.4.3509_55.peg | -
Desmethylalfentanil Glucuronide (AM14 Glucuronide) beta-glucuronidase  extracellular | Desmethylalfentanil Glucuronide (AM14 Glucuronide) + H2O => Desmethylalfentanil (AM14) + D-glucuronate + H+ | extracellular space | - | 447214.4.3509_55.peg | -
AM1c-glucuronide (cyclosporine) beta-glucuronidase  extracellular | AM1c-glucuronide (cyclosporine) + H2O => AM1c (cyclosporine) + D-glucuronate | extracellular space | - | 447214.4.3509_55.peg | -
N-(4-Hydroxyphenyl)Propanamide Glucuronide (AM5 Glucuronide) beta-glucuronidase  extracellular | N-(4-Hydroxyphenyl)Propanamide Glucuronide (AM5 Glucuronide) + H2O => N-(4-Hydroxyphenyl)Propanamide (AM5) + D-glucuronate + H+ | extracellular space | - | 447214.4.3509_55.peg | -
Desmethylnoralfentanil Glucuronide (AM6 Glucuronide) beta-glucuronidase  extracellular | Desmethylnoralfentanil Glucuronide (AM6 Glucuronide) + H2O => Desmethylnoralfentanil (AM6) + D-glucuronate + H+ | extracellular space | - | 447214.4.3509_55.peg | -
Carboxylamiodarone Glucuronide (M19) beta-glucuronidase  extracellular | Carboxylamiodarone Glucuronide (M19) + H2O => Carboxylamiodarone (M12) + D-glucuronate + H+ | extracellular space | - | 447214.4.3509_55.peg | -
Amiodarone Glucuronide (M16) beta-glucuronidase  extracellular | Amiodarone Glucuronide (M16) + H2O => Amiodarone + D-glucuronate + H+ | extracellular space | - | 447214.4.3509_55.peg | -
Amantadine M6 Glucuronide beta-glucuronidase  extracellular | Amantadine M6 Glucuronide + H2O => Oxidation Product Of M3 M6 + D-glucuronate | extracellular space | - | 447214.4.3509_55.peg | -
4-Aminobenzoylglycine Glucuronide beta-glucuronidase  extracellular | 4-Aminobenzoylglycine Glucuronide + H2O => 4-Aminobenzoylglycine + D-glucuronate | extracellular space | - | 447214.4.3509_55.peg | -
atorvastatin-acyl-glucuronide / G2 beta-glucuronidase  extracellular | atorvastatin-acyl-glucuronide / G2 => atorvastatin-lactone + D-glucuronate | extracellular space | - | 447214.4.3509_55.peg | -
atorvastatin-ether-glucuronide -G1 beta-glucuronidase  extracellular | atorvastatin-ether-glucuronide -G1 + 2 H2O => atorvastatin-acid + 2 D-glucuronate | extracellular space | - | 447214.4.3509_55.peg | -
atorvastatin-lactone-ether-glucuronide / G3 beta-glucuronidase  extracellular | atorvastatin-lactone-ether-glucuronide / G3 + H2O => atorvastatin-lactone + D-glucuronate | extracellular space | - | 447214.4.3509_55.peg | -
Bis-(P-Hydroxy-Phenyl)-Pyridyl-2-Methane Glucuronide beta-glucuronidase  extracellular | Bis-(P-Hydroxy-Phenyl)-Pyridyl-2-Methane Glucuronide + H2O => (Bis-(P-Hydroxyphenyl)-Pyridyl-2-Methane + D-glucuronate + H+ | extracellular space | - | 447214.4.3509_55.peg | -
BILR M10 beta-glucuronidase  extracellular | BILR M10 + H2O => BILR 355 + D-glucuronate + H+ | extracellular space | - | 447214.4.3509_55.peg | -
BILR M12 beta-glucuronidase  extracellular | BILR M12 + H2O => BILR M7 + D-glucuronate + H+ | extracellular space | - | 447214.4.3509_55.peg | -
BILR M15 beta-glucuronidase  extracellular | BILR M15 + H2O => BILR M14 + D-glucuronate + H+ | extracellular space | - | 447214.4.3509_55.peg | -
BILR M16 beta-glucuronidase  extracellular | BILR M16 + H2O => BILR 355 + D-glucuronate + H+ | extracellular space | - | 447214.4.3509_55.peg | -
Bosentan Glucuronide beta-glucuronidase  extracellular | Bosentan Glucuronide + H2O => Bosentan + D-glucuronate + H+ | extracellular space | - | 447214.4.3509_55.peg | -
Benzoic acid glucuronide beta-glucuronidase  extracellular | Benzoic Acid Glucuronide + H2O => benzoate + D-glucuronate + H+ | extracellular space | - | 447214.4.3509_55.peg | -
Chloramphenicol Microbiota nitroreduction | Chloramphenicol + H+ + NADPH <=> H2O + NADP+ + Nitrosochloramphenicol | cytosol | - | 447214.4.1636.peg | -
S-carboxy ibuprofen beta-glucuronidase  extracellular | S-carboxy ibuprofen glucuronide + H2O => S-carboxy ibuprofen + D-glucuronate + H+ | extracellular space | - | 447214.4.3509_55.peg | -
Carbamazepine Glucuronide beta-glucuronidase  extracellular | Carbamazepine Glucuronide + H2O => Carbamazepine + D-glucuronate | extracellular space | - | 447214.4.3509_55.peg | -
CD6168 Glucuronide beta-glucuronidase  extracellular | CD6168 Glucuronide + H2O => CD6168 + D-glucuronate + 2 H+ | extracellular space | - | 447214.4.3509_55.peg | -
Chloramphenicol 3-Glucuronide beta-glucuronidase  extracellular | Chloramphenicol 3-Glucuronide + H2O => Chloramphenicol + D-glucuronate | extracellular space | - | 447214.4.3509_55.peg | -
Carboxycelecoxib Glucuronide beta-glucuronidase  extracellular | Carboxycelecoxib Glucuronide + H2O => Carboxycelecoxib + D-glucuronate + H+ | extracellular space | - | 447214.4.3509_55.peg | -
Celecoxib Glucuronide beta-glucuronidase  extracellular | Celecoxib Glucuronide + H2O => Celecoxib + D-glucuronate | extracellular space | - | 447214.4.3509_55.peg | -
Clopidogrel Acyl-Beta-D-Glucuronide beta-glucuronidase  extracellular | Clopidogrel Acyl-Beta-D-Glucuronide + H2O => Clopidogrel Carboxylic Acid + D-glucuronate | extracellular space | - | 447214.4.3509_55.peg | -
cerivastatin-M1-glucuronide beta-glucuronidase  extracellular | cerivastatin-M1-glucuronide + H2O => cerivastatin-M1 + D-glucuronate | extracellular space | - | 447214.4.3509_55.peg | -
cerivastatin-M23-glucuronide beta-glucuronidase  extracellular | cerivastatin-M23-glucuronide + H2O => cerivastatin-M23 + D-glucuronate | extracellular space | - | 447214.4.3509_55.peg | -
Clonazepam Microbiota nitroreduction | Clonazepam + 3 H+ + 3 NADPH <=> 7-Aminoclonazepam + 2 H2O + 3 NADP+ | cytosol | - | 447214.4.1636.peg | -
Deaminated Amiodarone Glucuronide (M14) beta-glucuronidase  extracellular | Deaminated Amiodarone Glucuronide (M14) + H2O => Deaminated Amiodarone (M5) + D-glucuronate | extracellular space | - | 447214.4.3509_55.peg | -
Diclofenac Acyl Glucuronide beta-glucuronidase  extracellular | Diclofenac Acyl Glucuronide + H2O => Diclofenac + D-glucuronate + H+ | extracellular space | - | 447214.4.3509_55.peg | -
Di-N-Desethylamiodarone Glucuronide Conjugate (DDEA_Glc) beta-glucuronidase  extracellular | Di-N-Desethylamiodarone Glucuronide Conjugate (DDEA_Glc) + H2O => Di-N-Desethylamiodarone (DDEA) + D-glucuronate | extracellular space | - | 447214.4.3509_55.peg | -
Desmethylastemozole Glucuronide beta-glucuronidase  extracellular | Desmethylastemozole Glucuronide + H2O => Desmethylastemizole + D-glucuronate | extracellular space | - | 447214.4.3509_55.peg | -
Cytidine Deaminase (Gemcitabine) | Gemcitabine + H2O + H+ => 2,2-Difluorodeoxyuridine + Ammonium | cytosol | - | 447214.4.2840.peg or 447214.4.407.peg | -
Digoxin 16-Glucuronide beta-glucuronidase  extracellular | Digoxin 16-Glucuronide + H2O => Digoxin + D-glucuronate + H+ | extracellular space | - | 447214.4.3509_55.peg | -
Deleobuvir Glucuronide beta-glucuronidase  extracellular | Deleobuvir Glucuronide + H2O => Deleobuvir + D-glucuronate + 2 H+ | extracellular space | - | 447214.4.3509_55.peg | -
Donepezil Metabolite M11 beta-glucuronidase  extracellular | Donepezil Metabolite M11 + H2O => 6-O-Desmethyldonepezil + D-glucuronate | extracellular space | - | 447214.4.3509_55.peg | -
Donepezil Metabolite M12 beta-glucuronidase  extracellular | Donepezil Metabolite M12 + H2O => 5-O-Desmethyl Donepezil + D-glucuronate | extracellular space | - | 447214.4.3509_55.peg | -
Donepezil Metabolite M13 beta-glucuronidase  extracellular | Donepezil Metabolite M13 + H2O => Donepezil Metabolite M9 + D-glucuronate | extracellular space | - | 447214.4.3509_55.peg | -
Donepezil Metabolite M14 beta-glucuronidase  extracellular | Donepezil Metabolite M14 + H2O => Donepezil Metabolite M9 + D-glucuronate | extracellular space | - | 447214.4.3509_55.peg | -
Etravarine Dihydroxylated Glucuronide beta-glucuronidase  extracellular | Etravarine Dihydroxylated Glucuronide + H2O => Etravarine Dihydroxylated (M4, M5, M6) + D-glucuronate + H+ | extracellular space | - | 447214.4.3509_55.peg | -
Dihydroxyvoriconazole Glucuronide beta-glucuronidase  extracellular | Dihydroxyvoriconazole Glucuronide + H2O => Dihydroxyvoriconazole + D-glucuronate + H+ | extracellular space | - | 447214.4.3509_55.peg | -
Dextrorphan O-Glucuronide beta-glucuronidase  extracellular | Dextrorphan O-Glucuronide + H2O => Dextrorphan + D-glucuronate + H+ | extracellular space | - | 447214.4.3509_55.peg | -
Efavirenz Glucuronide beta-glucuronidase  extracellular | Efavirenz Glucuronide + H2O => Efavirenz + D-glucuronate + H+ | extracellular space | - | 447214.4.3509_55.peg | -
Eltrombopag Glucuronide (M2) beta-glucuronidase  extracellular | Eltrombopag Glucuronide (M2) + H2O => Eltrombopag + D-glucuronate + H+ | extracellular space | - | 447214.4.3509_55.peg | -
Eltrombopag M4 (Glucuronide Conjugate) beta-glucuronidase  extracellular | Eltrombopag M4 (Glucuronide Conjugate) + H2O => D-glucuronate + H+ + Sb_Y (Intermediate Of M4) | extracellular space | - | 447214.4.3509_55.peg | -
Estradiol-17-glucuronide beta-glucuronidase  extracellular | 17beta-estradiol 3-glucosiduronic acid + H2O => Estradiol c + D-glucuronate + H+ | extracellular space | - | 447214.4.3509_55.peg | -
Estriol-16-glucuronide beta-glucuronidase  extracellular | 16-Glucuronide-estriol + H2O => Estriol c + D-glucuronate + H+ | extracellular space | - | 447214.4.3509_55.peg | -
Estrone-3-glucuronide beta-glucuronidase  extracellular | estrone 3-glucosiduronic acid + H2O => Estrone cytosol + D-glucuronate + H+ | extracellular space | - | 447214.4.3509_55.peg | -
Ezetimibe Glucuronide beta-glucuronidase  extracellular | Ezetimibe Glucuronide + H2O => Ezetimibe + D-glucuronate | extracellular space | - | 447214.4.3509_55.peg | -
Cytosine Deaminase (5-Fluorocytosine) | 5-Fluorocytosine + H2O + H+ => 5-Fluorouracil + Ammonium | cytosol | - | 447214.4.3735.peg | -
fluvstatin-glucuronide beta-glucuronidase  extracellular | fluvstatin-glucuronide + H2O => fluvastatin + D-glucuronate | extracellular space | - | 447214.4.3509_55.peg | -
des-isopropyl-dihydro-fluvastatin-tetranor-glucuronide beta-glucuronidase  extracellular | des-isopropyl-dihydro-fluvastatin-tetranor-glucuronide + H2O => des-isopropyl-dihydro-fluvastatin-tetranor + D-glucuronate | extracellular space | - | 447214.4.3509_55.peg | -
Galantamine Glucuronide beta-glucuronidase  extracellular | Galantamine Glucuronide + H2O => D-glucuronate + Galantamine | extracellular space | - | 447214.4.3509_55.peg | -
Gemfibrozil 1-O-Beta-Glucuronide beta-glucuronidase  extracellular | Gemfibrozil 1-O-Beta-Glucuronide + H2O => D-glucuronate + Gemfibrozil + H+ | extracellular space | - | 447214.4.3509_55.peg | -
M3 Glucuronide beta-glucuronidase  extracellular | M3 Glucuronide + H2O => D-glucuronate + Gemfibrozil M3 (Benzoic Acid Metabolite) + H+ | extracellular space | - | 447214.4.3509_55.peg | -
M2 Glucuronide beta-glucuronidase  extracellular | M2 Glucuronide + H2O => D-glucuronate + Gemfibrozil M2 (Benzyl Alcohol Metabolite) + H+ | extracellular space | - | 447214.4.3509_55.peg | -
M1 Glucuronide beta-glucuronidase  extracellular | M1 Glucuronide + H2O => D-glucuronate + Gemfibrozil M1 (4-Ring Hydroxylated Metabolite) + H+ | extracellular space | - | 447214.4.3509_55.peg | -
glucuronide-thiomethyl-acetaminophen conjugate beta-glucuronidase  extracellular | glucuronide-thiomethyl-acetaminophen conjugate + H2O => D-glucuronate + thiomethyl-conjugate-acetaminophen | extracellular space | - | 447214.4.3509_55.peg | -
Hesperetin 3 7-Diglucuronide beta-glucuronidase  extracellular | H2O + Hesperetin 3,7-Diglucuronide => D-glucuronate + Hesperetin 7-O-Glucuronide (Aglycone Of Hesperidin) | extracellular space | - | 447214.4.3509_55.peg | -
Hesperetin 7-O-Glucuronide (Aglycone Of Hesperidin) beta-glucuronidase  extracellular | H2O + Hesperetin 7-O-Glucuronide (Aglycone Of Hesperidin) => D-glucuronate + Hesperetin | extracellular space | - | 447214.4.3509_55.peg | -
Hesperetin 3 7-Diglucuronide beta-glucuronidase  extracellular | H2O + Hesperetin 3,7-Diglucuronide => D-glucuronate + Hesperetin 3-O-Glucuronide (Aglycone Of Hesperidin) | extracellular space | - | 447214.4.3509_55.peg | -
Hesperetin 3-O-Glucuronide (Aglycone Of Hesperidin) beta-glucuronidase  extracellular | H2O + Hesperetin 3-O-Glucuronide (Aglycone Of Hesperidin) => D-glucuronate + Hesperetin | extracellular space | - | 447214.4.3509_55.peg | -
Hesperetin 3-O-Glucuronide 7-Sulfate beta-glucuronidase  extracellular | H2O + Hesperetin 3-O-Glucuronide 7-Sulfate => D-glucuronate + H+ + Hesperetin 7-O-Sulfate | extracellular space | - | 447214.4.3509_55.peg | -
Hesperetin 7-O-Glucuronide 3-Sulfate beta-glucuronidase  extracellular | H2O + Hesperetin 7-O-Glucuronide 3-Sulfate => D-glucuronate + H+ + Hesperetin 3-O-Sulfate | extracellular space | - | 447214.4.3509_55.peg | -
ibuprofen acyl glucuronide beta-glucuronidase  extracellular | H2O + ibuprofen acyl glucuronide => D-glucuronate + H+ + ibuprofen-S | extracellular space | - | 447214.4.3509_55.peg | -
Indomethacin Glucuronide beta-glucuronidase  extracellular | H2O + Indomethacin Glucuronide => D-glucuronate + H+ + Indomethacin | extracellular space | - | 447214.4.3509_55.peg | -
Indanyl Glucuronide M1 beta-glucuronidase  extracellular | H2O + Indanyl Glucuronide M1 => D-glucuronate + H+ + Indinavir | extracellular space | - | 447214.4.3509_55.peg | -
Isosorbide 5-Mononitrate 2-Beta-D-Glucuronide beta-glucuronidase  extracellular | H2O + Isosorbide 5-Mononitrate 2-Beta-D-Glucuronide => D-glucuronate + Isosorbide 5-Mononitrate | extracellular space | - | 447214.4.3509_55.peg | -
Ketoprofen Glucuronide beta-glucuronidase  extracellular | H2O + Ketoprofen Glucuronide => D-glucuronate + H+ + Ketoprofen (2-(3-Benzoylphenyl)Propionic Acid) | extracellular space | - | 447214.4.3509_55.peg | -
Losartan-N1-glucuronide beta-glucuronidase  extracellular | H2O + Losartan-N1-glucuronide => D-glucuronate + H+ + Losartan | extracellular space | - | 447214.4.3509_55.peg | -
Losartan-M4 (glucuronide derivative) beta-glucuronidase  extracellular | H2O + Losartan-M4 (glucuronide derivative) => D-glucuronate + H+ + Losartan-E3174/ losartan-M6 | extracellular space | - | 447214.4.3509_55.peg | -
Losartan-N2-glucuronide / Losartan-M7 beta-glucuronidase  extracellular | H2O + Losartan-N2-glucuronide / Losartan-M7 => D-glucuronate + H+ + Losartan | extracellular space | - | 447214.4.3509_55.peg | -
Midazolam-glucuronide beta-glucuronidase  extracellular | H2O + Midazolam-Glucuronide => D-glucuronate + Midazolam | extracellular space | - | 447214.4.3509_55.peg | -
Midazolam Glucuronide beta-glucuronidase  extracellular | H2O + Midazolam Glucuronide => D-glucuronate + Midazolam | extracellular space | - | 447214.4.3509_55.peg | -
Misonidazole Glucuronide beta-glucuronidase  extracellular | H2O + Misonidazole Glucuronide => D-glucuronate + Misonidazole | extracellular space | - | 447214.4.3509_55.peg | -
Morphine 3-Glucuronide beta-glucuronidase  extracellular | H2O + Morphine 3-Glucuronide => D-glucuronate + H+ + Morphine | extracellular space | - | 447214.4.3509_55.peg | -
Morphine 6-Glucuronide beta-glucuronidase  extracellular | H2O + Morphine 6-Glucuronide => D-glucuronate + H+ + Morphine | extracellular space | - | 447214.4.3509_55.peg | -
Metronidazole Beta-D-Glucuronide beta-glucuronidase  extracellular | H2O + Metronidazole Beta-D-Glucuronide => D-glucuronate + Metronidazole | extracellular space | - | 447214.4.3509_55.peg | -
Nisoldipine (M5) Glucuronide beta-glucuronidase  extracellular | H2O + Nisoldipine (M5) Glucuronide => D-glucuronate + H+ + Nisoldipine (M5) | extracellular space | - | 447214.4.3509_55.peg | -
Norverapamil Glucuronide beta-glucuronidase  extracellular | H2O + H+ + Norverapamil Glucuronide => D-glucuronate + Norverapamil | extracellular space | - | 447214.4.3509_55.peg | -
Nitrazepam Microbiota nitroreduction | 3 H+ + 3 NADPH + Nitrazepam, Benzalin, Neozepam <=> 7-Amino Nitrozepam + 2 H2O + 3 NADP+ | cytosol | - | 447214.4.1636.peg | -
N-Hydroxylated Phenacetin Glucuronide beta-glucuronidase  extracellular | N-Hydroxylated Phenacetin Glucuronide + H2O => N-Hydroxylated Phenacetin + D-glucuronate | extracellular space | - | 447214.4.3509_55.peg | -
O-Desmethylepigalantamine Glucuronide beta-glucuronidase  extracellular | H2O + O-Desmethylepigalantamine Glucuronide => D-glucuronate + O-Desmethylepigalantamine | extracellular space | - | 447214.4.3509_55.peg | -
O-Desmethylgalantamine Glucuronide beta-glucuronidase  extracellular | H2O + O-Desmethylgalantamine Glucuronide => D-glucuronate + O-Desmethylgalantamine | extracellular space | - | 447214.4.3509_55.peg | -
Etravarine Monohydroxylated Glucuronide (M7) beta-glucuronidase  extracellular | H2O + Etravarine Monohydroxylated Glucuronide (M7) => D-glucuronate + H+ + Etravarine Monohydroxylated (M1, M2, M3) | extracellular space | - | 447214.4.3509_55.peg | -
Phenobarbital O-Glucuronide beta-glucuronidase  extracellular | H2O + Phenobarbital O-Glucuronide => D-glucuronate + P-Hydroxyphenobarbital | extracellular space | - | 447214.4.3509_55.peg | -
3-(3-hydroxyphenyl)propionate glucuronide beta-glucuronidase  extracellular | H2O + 3-(3-Hydroxyphenyl)Propionate Glucuronide => D-glucuronate + p-hydroxyphenylpropionic acid | extracellular space | - | 447214.4.3509_55.peg | -
Phenacetin Glucuronide beta-glucuronidase  extracellular | H2O + Phenacetin Glucuronide => N-Hydroxylated Phenacetin + D-glucuronate | extracellular space | - | 447214.4.3509_55.peg | -
Probenecid Acyl Beta-D-Glucuronide beta-glucuronidase  extracellular | H2O + Probenecid Acyl Beta-D-Glucuronide => D-glucuronate + H+ + Probenecid | extracellular space | - | 447214.4.3509_55.peg | -
Prontosil Glucuronide beta-glucuronidase  extracellular | H2O + Prontosil Glucuronide => D-glucuronate + Prontosil | extracellular space | - | 447214.4.3509_55.peg | -
Propranolol Glucuronide beta-glucuronidase  extracellular | H2O + Propranolol Glucuronide => D-glucuronate + Propranolol | extracellular space | - | 447214.4.3509_55.peg | -
Paroxetine Mii Glucuronide beta-glucuronidase  extracellular | H2O + Paroxetine Mii Glucuronide => D-glucuronate + H+ + Paroxetine Mii | extracellular space | - | 447214.4.3509_55.peg | -
Paroxetine Mi Glucuronide beta-glucuronidase  extracellular | H2O + Paroxetine Mi Glucuronide => D-glucuronate + H+ + Paroxetine Mi | extracellular space | - | 447214.4.3509_55.peg | -
pitavastatin-glucuronide beta-glucuronidase  extracellular | 2 H2O + pitavastatin-glucuronide => 2 D-glucuronate + 2 H+ + pitavastatin | extracellular space | - | 447214.4.3509_55.peg | -
pravastatin glucuronide beta-glucuronidase  extracellular | H2O + pravastatin glucuronide => D-glucuronate + pravastatin | extracellular space | - | 447214.4.3509_55.peg | -
Lactam N-Glucuronide Of R406 beta-glucuronidase  extracellular | H2O + Lactam N-Glucuronide Of R406 => D-glucuronate + H+ + R406 | extracellular space | - | 447214.4.3509_55.peg | -
Glucuronide R529 beta-glucuronidase  extracellular | H2O + Glucuronide R529 => D-glucuronate + H+ + R529 | extracellular space | - | 447214.4.3509_55.peg | -
Regorafenib-glucuronide beta-glucuronidase  extracellular | H2O + regorafenib-N-ß-glucuronide => D-glucuronate + H+ + Regorafenib | extracellular space | - | 447214.4.3509_55.peg | -
Repaglinide Acyl-Beta-D-Glucuronide beta-glucuronidase  extracellular | H2O + Repaglinide Acyl-Beta-D-Glucuronide => D-glucuronate + H+ + Repaglinide | extracellular space | - | 447214.4.3509_55.peg | -
SKF 104557 Carbamyl Glucuronide beta-glucuronidase  extracellular | H2O + SKF 104557 Carbamyl Glucuronide => CO2 + D-glucuronate + H+ + SKF 104557 (N-Despropyl Ropinirole) | extracellular space | - | 447214.4.3509_55.peg | -
SKF 96990 Glucuronide beta-glucuronidase  extracellular | H2O + SKF 96990 Glucuronide => D-glucuronate + SKF 96990 | extracellular space | - | 447214.4.3509_55.peg | -
SKF 89124 Glucuronide beta-glucuronidase  extracellular | H2O + SKF 89124 Glucuronide => D-glucuronate + Hydroxy Ropinirole | extracellular space | - | 447214.4.3509_55.peg | -
rosuvastatin-glucuronide beta-glucuronidase  extracellular | 2 H2O + rosuvastatin-glucuronide => 2 D-glucuronate + 2 H+ + rosuvastatin | extracellular space | - | 447214.4.3509_55.peg | -
R-6-Hydroxywarfarin Glucuronate beta-glucuronidase  extracellular | R-6-Hydroxywarfarin Glucuronate + H2O => R-6-Hydroxywarfarin + D-glucuronate + 2 H+ | extracellular space | - | 447214.4.3509_55.peg | -
R-7-Hydroxy Warfarin Glucuronate beta-glucuronidase  extracellular | R-7-Hydroxy Warfarin Glucuronate + H2O => R-7-Hydroxywarfarin + D-glucuronate + 2 H+ | extracellular space | - | 447214.4.3509_55.peg | -
R-8-Hydroxywarfarin Glucuronate beta-glucuronidase  extracellular | R-8-Hydroxywarfarin Glucuronate + H2O => R-8-Hydroxywarfarin + D-glucuronate + 2 H+ | extracellular space | - | 447214.4.3509_55.peg | -
SCH 488128 beta-glucuronidase  extracellular | H2O + SCH 488128 => Ezetimibe + D-glucuronate | extracellular space | - | 447214.4.3509_55.peg | -
SCH 57871 Glucuronide beta-glucuronidase  extracellular | H2O + SCH 57871 Glucuronide => D-glucuronate + SCH 57871 | extracellular space | - | 447214.4.3509_55.peg | -
Nw 1689 Acyl Glucuronide beta-glucuronidase  extracellular | H2O + Nw 1689 Acyl Glucuronide => D-glucuronate + H+ + Nw 1689 (N-Dealkylated Safinamide) | extracellular space | - | 447214.4.3509_55.peg | -
Sulfathiazole Glucuronide beta-glucuronidase  extracellular | H2O + Sulfathiazole Glucuronide => D-glucuronate + Sulfathiazole | extracellular space | - | 447214.4.3509_55.peg | -
simvastatin-acyl-glucuronide beta-glucuronidase  extracellular | H2O + simvastatin-acyl-glucuronide => D-glucuronate + H+ + simvastatin dihydroxy acid form | extracellular space | - | 447214.4.3509_55.peg | -
2-Sulfamoylacetylphenol Glucuronide beta-glucuronidase  extracellular | H2O + 2-Sulfamoylacetylphenol Glucuronide => D-glucuronate + H+ + 2-Sulfamoylacetylphenol | extracellular space | - | 447214.4.3509_55.peg | -
SN38 glucuronide beta-glucuronidase  extracellular | H2O + SN38 glucuronide => D-glucuronate + H+ + SN-38 | extracellular space | - | 447214.4.3509_55.peg | -
Sulfinpyrazone Glucuronide beta-glucuronidase  extracellular | H2O + Sulfinpyrazone Glucuronide => D-glucuronate + Sulfinpyrazone | extracellular space | - | 447214.4.3509_55.peg | -
Sulfinpyrazone Sulfone Glucuronide beta-glucuronidase  extracellular | H2O + Sulfinpyrazone Sulfone Glucuronide => D-glucuronate + Sulfinpyrazone Sulfone | extracellular space | - | 447214.4.3509_55.peg | -
Sitagliptin M3 (Ether Glucuronide Conjugate Of A Hydroxylated Derivative) beta-glucuronidase  extracellular | H2O + Sitagliptin M3 (Ether Glucuronide Conjugate Of A Hydroxylated Derivative) => D-glucuronate + Sitagliptin | extracellular space | - | 447214.4.3509_55.peg | -
Sitagliptin M4 (N-Carbomyl Glucuronide Conjugate) beta-glucuronidase  extracellular | H2O + H+ + Sitagliptin M4 (N-Carbomyl Glucuronide Conjugate) => CO2 + D-glucuronate + Sitagliptin | extracellular space | - | 447214.4.3509_55.peg | -
S-4-Hydroxywarfarin Glucuronate beta-glucuronidase  extracellular | S-4-Hydroxywarfarin Glucuronate + H2O => S-4-Hydroxywarfarin + D-glucuronate + 2 H+ | extracellular space | - | 447214.4.3509_55.peg | -
S-6-Hydroxywarfarin Glucuronate beta-glucuronidase  extracellular | S-6-Hydroxywarfarin Glucuronate + H2O => S-6-Hydroxywarfarin + D-glucuronate + 2 H+ | extracellular space | - | 447214.4.3509_55.peg | -
N-(2-Methyl-3-Chlorophenyl)-Anthranilic Acid beta-glucuronidase  extracellular | H2O + N-(2-Methyl-3-Chlorophenyl)-Anthranilic Acid => D-glucuronate + H+ + Tolfenamic Acid | extracellular space | - | 447214.4.3509_55.peg | -
Troglitazone Glucuronide beta-glucuronidase  extracellular | H2O + Troglitazone Glucuronide => D-glucuronate + Troglitazone | extracellular space | - | 447214.4.3509_55.peg | -
N-(2-Hydroxymethyl-3-Chlorophenyl)-Anthranilic Acid beta-glucuronidase  extracellular | H2O + N-(2-Hydroxymethyl-3-Chlorophenyl)-Anthranilic Acid => D-glucuronate + H+ + Tolfenamic Acid 2 | extracellular space | - | 447214.4.3509_55.peg | -
N-(2-Hydroxymethyl-3-Chloro-4-Hydroxyphenyl)-Anthranilic Acid beta-glucuronidase  extracellular | H2O + N-(2-Hydroxymethyl-3-Chloro-4-Hydroxyphenyl)-Anthranilic Acid => D-glucuronate + H+ + Tolfenamic Acid 2A | extracellular space | - | 447214.4.3509_55.peg | -
N-(2-Formyl-3-Chlorophenyl) Anthranilic Acid beta-glucuronidase  extracellular | H2O + N-(2-Formyl-3-Chlorophenyl) Anthranilic Acid => D-glucuronate + H+ + Tolfenamic Acid 3 | extracellular space | - | 447214.4.3509_55.peg | -
Tolfenamic Acid M4A beta-glucuronidase  extracellular | H2O + Tolfenamic Acid M4A => D-glucuronate + H+ + Tolfenamic Acid 1A | extracellular space | - | 447214.4.3509_55.peg | -
N-(2-Methyl-3- Chloro-4-Hydroxyphenyl)-Anthranilic Acid beta-glucuronidase  extracellular | H2O + N-(2-Methyl-3- Chloro-4-Hydroxyphenyl)-Anthranilic Acid => D-glucuronate + H+ + Tolfenamic Acid 1A | extracellular space | - | 447214.4.3509_55.peg | -
Tolfenamic Acid M5A beta-glucuronidase  extracellular | H2O + Tolfenamic Acid M5A => D-glucuronate + Tolfenamic Acid 1B | extracellular space | - | 447214.4.3509_55.peg | -
Tolfenamic Acid M5B beta-glucuronidase  extracellular | H2O + Tolfenamic Acid M5B => D-glucuronate + N-(2-Methyl-3-Chloro-5-Hydroxyphenyl)-Anthranilic Acid | extracellular space | - | 447214.4.3509_55.peg | -
N-(2-Methyl-3-Chloro-5-Hydroxyphenyl)-Anthranilic Acid beta-glucuronidase  extracellular | H2O + N-(2-Methyl-3-Chloro-5-Hydroxyphenyl)-Anthranilic Acid => D-glucuronate + H+ + Tolfenamic Acid 1B | extracellular space | - | 447214.4.3509_55.peg | -
N-(2-Carboxy-3-Chlorophenyl)-Anthranilic Acid beta-glucuronidase  extracellular | H2O + N-(2-Carboxy-3-Chlorophenyl)-Anthranilic Acid => D-glucuronate + H+ + Tolfenamic Acid 4 | extracellular space | - | 447214.4.3509_55.peg | -
N-(2-Methyl-3-Chloro-4-Metoxyphenyl)-Anthranilic Acid beta-glucuronidase  extracellular | H2O + N-(2-Methyl-3-Chloro-4-Metoxyphenyl)-Anthranilic Acid => D-glucuronate + H+ + Tolfenamic Acid 1X | extracellular space | - | 447214.4.3509_55.peg | -
Telmisartan Glucuronide beta-glucuronidase  extracellular | H2O + Telmisartan Glucuronide => D-glucuronate + H+ + Telmisartan | extracellular space | - | 447214.4.3509_55.peg | -
Tolcapone N-Acetyl Amino Glucuronide beta-glucuronidase  extracellular | H2O + Tolcapone N-Acetyl Amino Glucuronide => D-glucuronate + Tolcapone N-Acetyl Amino Metabolite | extracellular space | - | 447214.4.3509_55.peg | -
Tolcapone Amine Glucuronide beta-glucuronidase  extracellular | H2O + Tolcapone Amine Glucuronide => D-glucuronate + Tolcapone Amine Derivative | extracellular space | - | 447214.4.3509_55.peg | -
Tolcapone 3-Beta-D-Glucuronide beta-glucuronidase  extracellular | H2O + Tolcapone 3-Beta-D-Glucuronide => D-glucuronate + Tolcapone | extracellular space | - | 447214.4.3509_55.peg | -
Tempol 1-O-Glucuronide And 4-O-Glucoside beta-glucuronidase  extracellular | H2O + Tempol 1-O-Glucuronide And 4-O-Glucoside => D-glucuronate + H+ + Tempol 4-O-Glucoside | extracellular space | - | 447214.4.3509_55.peg | -
Tempol 4-O-Glucuronide beta-glucuronidase  extracellular | H2O + Tempol 4-O-Glucuronide => D-glucuronate + H+ + Tempol Hydroxylamine | extracellular space | - | 447214.4.3509_55.peg | -
thiomethyl-sulphoxide-acetaminophen-glucuronide beta-glucuronidase  extracellular | H2O + thiomethyl-sulphoxide-acetaminophen-glucuronide => D-glucuronate + thiomethyl-sulphoxide-conjugate-acetaminophen | extracellular space | - | 447214.4.3509_55.peg | -
Eltrombopag M3 (Glucuronide Conjugate) beta-glucuronidase  extracellular | 2 S-Adenosyl-L-homocysteine [cytosol] + Eltrombopag M3 (Glucuronide Conjugate) [extracellular space] + 4 H+ [cytosol] + 2 NADH [cytosol] => 2 S-Adenosyl-L-methionine [cytosol] + D-glucuronate [extracellular space] + 2 NAD+ [cytosol] + Sb-611855 (Intermediate Of M3) [extracellular space] | several | - | 447214.4.3509_55.peg | -
glucuronide-conjugate of 3-methoxy-acetaminophen beta-glucuronidase  extracellular | S-Adenosyl-L-methionine [cytosol] + glucuronide-conjugate of 3-methoxy-acetaminophen [extracellular space] + H2O [extracellular space] => 3-methoxy-acetaminophen [extracellular space] + S-Adenosyl-L-homocysteine [cytosol] + D-glucuronate [extracellular space] + H+ [extracellular space] | several | - | 447214.4.3509_55.peg | -

Subsystem: Drug metabolism